2-Oxocarboxylic acid metabolism - Marinilactibacillus sp. 15R
KEGG pathway marr01210
Organism: Marinilactibacillus sp. 15R (Prokaryotes > Bacteria > Bacilli > Marinilactibacillus)
Derived from the reference map by orthology, which does not show that the pathway is active here.
Class: Pathway map

Ornithine biosynthesis, glutamate => ornithine (module M00028, complete in this genome)
1. L-Glutamate => N-Acetyl-L-glutamate. Acetyl-CoA + L-Glutamate <=> CoA + N-Acetyl-L-glutamate (R00259, EC 2.3.1.1). Catalysed by glutamate N-acetyltransferase / amino-acid N-acetyltransferase: BKP56_00265.
2. N-Acetyl-L-glutamate => N-Acetyl-L-glutamate 5-phosphate. ATP + N-Acetyl-L-glutamate <=> ADP + N-Acetyl-L-glutamate 5-phosphate (R02649, EC 2.7.2.8). Catalysed by acetylglutamate kinase: BKP56_00260.
3. N-Acetyl-L-glutamate 5-phosphate => N-Acetyl-L-glutamate 5-semialdehyde. N-Acetyl-L-glutamate 5-semialdehyde + Orthophosphate + NADP+ <=> N-Acetyl-L-glutamate 5-phosphate + NADPH + H+ (R03443, EC 1.2.1.38). Catalysed by N-acetyl-gamma-glutamyl-phosphate reductase: BKP56_00270.
4. N-Acetyl-L-glutamate 5-semialdehyde => N-Acetylornithine. N-Acetylornithine + 2-Oxoglutarate <=> N-Acetyl-L-glutamate 5-semialdehyde + L-Glutamate (R02283, EC 2.6.1.11). Catalysed by acetylornithine/N-succinyldiaminopimelate aminotransferase: BKP56_00255.
5. N-Acetylornithine => L-Ornithine. N-Acetylornithine + L-Glutamate <=> L-Ornithine + N-Acetyl-L-glutamate (R02282, EC 2.3.1.35). Catalysed by glutamate N-acetyltransferase / amino-acid N-acetyltransferase: BKP56_00265.

Further reactions
  3-Methyl-2-oxobutanoic acid <=> L-Valine. L-Valine + 2-Oxoglutarate <=> 3-Methyl-2-oxobutanoic acid + L-Glutamate (R01214, EC 2.6.1.42). Catalysed by branched-chain amino acid aminotransferase: BKP56_00435.
  (S)-3-Methyl-2-oxopentanoic acid <=> L-Isoleucine. L-Isoleucine + 2-Oxoglutarate <=> (S)-3-Methyl-2-oxopentanoic acid + L-Glutamate (R02199, EC 2.6.1.42). Catalysed by branched-chain amino acid aminotransferase: BKP56_00435.
  L-Aspartate => 4-Phospho-L-aspartate. ATP + L-Aspartate <=> ADP + 4-Phospho-L-aspartate (R00480, EC 2.7.2.4). Catalysed by aspartate kinase: BKP56_09660.
  4-Phospho-L-aspartate => L-Aspartate 4-semialdehyde. L-Aspartate 4-semialdehyde + Orthophosphate + NADP+ <=> 4-Phospho-L-aspartate + NADPH + H+ (R02291, EC 1.2.1.11). Catalysed by aspartate-semialdehyde dehydrogenase: BKP56_09655.
  2-Oxoglutarate => Succinyl-CoA. 2-Oxoglutarate + CoA + NAD+ <=> Succinyl-CoA + CO2 + NADH + H+ (R08549, EC 1.2.1.105). Catalysed by dihydrolipoyl dehydrogenase: BKP56_03345, BKP56_08115.
  2-Oxoadipate => Glutaryl-CoA. 2-Oxoadipate + CoA + NAD+ <=> Glutaryl-CoA + CO2 + NADH + H+ (R01933, EC 1.2.1.-). Catalysed by dihydrolipoyl dehydrogenase: BKP56_03345, BKP56_08115.
  Pyruvate => Acetyl-CoA. Pyruvate + CoA + NAD+ <=> Acetyl-CoA + CO2 + NADH + H+ (R00209, EC 1.2.1.104). Catalysed by pyruvate dehydrogenase E1 component subunit alpha: BKP56_08100; pyruvate dehydrogenase E1 component subunit beta: BKP56_08105; dihydrolipoyl dehydrogenase: BKP56_03345, BKP56_08115; pyruvate dehydrogenase E2 component (dihydrolipoyllysine-residue acetyltransferase): BKP56_08110.
  3-Methyl-2-oxobutanoic acid => 2-Methylpropanoyl-CoA. 3-Methyl-2-oxobutanoic acid + CoA + NAD+ <=> 2-Methylpropanoyl-CoA + CO2 + NADH + H+ (R01210, EC 1.2.1.25). Catalysed by dihydrolipoyl dehydrogenase: BKP56_03345, BKP56_08115.
  2-Oxobutanoate <=> (S)-2-Aminobutanoate. (S)-2-Aminobutanoate + 2-Oxoglutarate <=> 2-Oxobutanoate + L-Glutamate (R10991, EC 2.6.1.42). Catalysed by branched-chain amino acid aminotransferase: BKP56_00435.
  (S)-3-Methyl-2-oxopentanoic acid => (S)-2-Methylbutanoyl-CoA. (S)-3-Methyl-2-oxopentanoic acid + CoA + NAD+ <=> (S)-2-Methylbutanoyl-CoA + CO2 + NADH + H+ (R03171, EC 1.2.1.25). Catalysed by dihydrolipoyl dehydrogenase: BKP56_03345, BKP56_08115.
  4-Methyl-2-oxopentanoate <=> L-Leucine. L-Leucine + 2-Oxoglutarate <=> 4-Methyl-2-oxopentanoate + L-Glutamate (R01090, EC 2.6.1.42). Catalysed by branched-chain amino acid aminotransferase: BKP56_00435.
  4-Methyl-2-oxopentanoate => 3-Methylbutanoyl-CoA. 4-Methyl-2-oxopentanoate + CoA + NAD+ <=> 3-Methylbutanoyl-CoA + CO2 + NADH + H+ (R01651, EC 1.2.1.25). Catalysed by dihydrolipoyl dehydrogenase: BKP56_03345, BKP56_08115.
  Links 2-Oxo-5-methylthiopentanoic acid and Homomethionine. 2-Oxo-5-methylthiopentanoic acid + L-Amino acid <=> Homomethionine + 2-Oxo acid (R08622, EC 2.6.1.-). Catalysed by branched-chain amino acid aminotransferase: BKP56_00435.
  Links 2-Oxo-6-methylthiohexanoic acid and Dihomomethionine. 2-Oxo-6-methylthiohexanoic acid + L-Amino acid <=> Dihomomethionine + 2-Oxo acid (R08626, EC 2.6.1.-). Catalysed by branched-chain amino acid aminotransferase: BKP56_00435.

Modules complete in this genome
  Ornithine biosynthesis, glutamate => ornithine (M00028)
  Pyruvate oxidation, pyruvate => acetyl-CoA (M00307)
